Phosphatidylcholine Biosynthesis PC(20:4(8Z,11Z,14Z,17Z)/15:0) (PW151953)

Organism: Bos taurus
Category: Metabolic
Propagated by homology from PW015610

Description
Phosphatidylcholines (PC) are a class of phospholipids that incorporate a phosphocholine headgroup into a diacylglycerol backbone. They are the most abundant phospholipid in eukaryotic cell membranes and has both structural and signalling roles. In eukaryotes, there exist two phosphatidylcholine biosynthesis pathways: the Kennedy pathway and the methylation pathway. The Kennedy pathway begins with the direct phosphorylation of free choline into phosphocholine followed by conversion into CDP-choline and subsequently phosphatidylcholine. It is the major synthesis route in animals. The methylation pathway involves the 3 successive methylations of phosphatidylethanolamine to form phosphatidylcholine. The first reaction of the Kennedy pathway involves the cytosol-localized enzyme choline/ethanolamine kinase catalyzing the conversion of choline into phosphocholine. Second, choline-phosphate cytidylyltransferase, localized to the endoplasmic reticulum membrane, catalyzes the conversion of phosphocholine to CDP-choline. Last, choline/ethanolaminephosphotransferase catalyzes phosphatidylcholine biosynthesis from CDP-choline. It requires either magnesium or manganese ions as cofactors. A parallel Kennedy pathway forms phosphatidylethanolamine from ethanolamine - the only difference being a different enzyme, ethanolamine-phosphate cytidylyltransferase, catalyzing the second step. Phosphatidylethanolamine is also synthesized from phosphatidylserine in the mitochondrial membrane by phosphatidylserine decarboxylase. Phosphatidylethanolamine funnels into the methylation pathway in which phosphatidylethanolamine N-methyltransferase (PEMT) then catalyzes three sequential N-methylation steps to convert phosphatidylethanolamine to phosphatidylcholine. PEMT uses S-adenosyl-L-methionine as a methyl donor.

Reactions among these elements
1. Ethanolamine + Adenosine triphosphate => O-Phosphoethanolamine + Adenosine diphosphate + Hydrogen Ion; catalysed by Choline/ethanolamine kinase
2. Cytidine triphosphate + O-Phosphoethanolamine => Pyrophosphate + CDP-ethanolamine; catalysed by Ethanolamine-phosphate cytidylyltransferase (PCYT2)
3. CDP-ethanolamine + DG(20:4(8Z,11Z,14Z,17Z)/15:0/0:0) => Cytidine monophosphate + PE(20:4(8Z,11Z,14Z,17Z)/15:0); catalysed by Choline/ethanolaminephosphotransferase
4. S-Adenosylmethionine + PE(20:4(8Z,11Z,14Z,17Z)/15:0) => S-Adenosylhomocysteine + PE-NMe(20:4(8Z,11Z,14Z,17Z)/15:0); catalysed by Phosphatidylethanolamine N-methyltransferase
5. PE-NMe(20:4(8Z,11Z,14Z,17Z)/15:0) + S-Adenosylmethionine => PE-NMe2(20:4(8Z,11Z,14Z,17Z)/15:0) + S-Adenosylhomocysteine; catalysed by Phosphatidylethanolamine N-methyltransferase
6. S-Adenosylmethionine + PE-NMe2(20:4(8Z,11Z,14Z,17Z)/15:0) => S-Adenosylhomocysteine + PC(20:4(8Z,11Z,14Z,17Z)/15:0); catalysed by Phosphatidylethanolamine N-methyltransferase
7. Choline + Adenosine triphosphate => Phosphorylcholine + Adenosine diphosphate; catalysed by Choline/ethanolamine kinase
8. Phosphorylcholine + Cytidine triphosphate + Hydrogen Ion => CDP-Choline + Pyrophosphate; catalysed by Choline-phosphate cytidylyltransferase (PCYT2)
9. CDP-Choline + DG(20:4(8Z,11Z,14Z,17Z)/15:0/0:0) => Cytidine monophosphate + Hydrogen Ion + PC(20:4(8Z,11Z,14Z,17Z)/15:0); catalysed by Choline/ethanolaminephosphotransferase
10. Phosphorylcholine => CDP-Choline; catalysed by Choline-phosphate cytidylyltransferase A (PCYT2)
11. PS(20:4(8Z,11Z,14Z,17Z)/15:0) => PE(20:4(8Z,11Z,14Z,17Z)/15:0) + Carbon dioxide; catalysed by Phosphatidylserine decarboxylase

Proteins
Ethanolamine-phosphate cytidylyltransferase (PCYT2, Q5EA75); Phosphatidylethanolamine N-methyltransferase (PEMT, Q7YRH6); Choline-phosphate cytidylyltransferase; Choline/ethanolamine kinase; Choline/EthanolaminePhosphoTransferase

Genes in the diagram
CHKA, CHPT1

Metabolites
Adenosine diphosphate; Adenosine triphosphate; Carbon dioxide; CDP-Choline; CDP-ethanolamine; Choline; Cytidine monophosphate; Cytidine triphosphate; DG(20:4(8Z,11Z,14Z,17Z)/15:0/0:0); Ethanolamine; Hydrogen Ion; O-Phosphoethanolamine; PC(20:4(8Z,11Z,14Z,17Z)/15:0); PE(20:4(8Z,11Z,14Z,17Z)/15:0); PE-NMe(20:4(8Z,11Z,14Z,17Z)/15:0); PE-NMe2(20:4(8Z,11Z,14Z,17Z)/15:0); Phosphorylcholine; PS(20:4(8Z,11Z,14Z,17Z)/15:0); Pyrophosphate; S-Adenosylhomocysteine; S-Adenosylmethionine